Retinol metabolism in Staphylococcus aureus subsp. aureus LGA251
Subsystem of Path2Models BMID000000142693, a genome-scale metabolic model of Staphylococcus aureus subsp. aureus LGA251. It holds 2 reactions and 1 gene.
The model assigns no subsystems; reactions are grouped by the KEGG pathway of their KEGG reaction, so a group may be only a fragment of its pathway. Arrows are two-way because the pipeline did not curate directions.

reaction | equation | compartment | EC | gene rule | PMID
MNXR4592_i: retinol:NAD+ oxidoreductase | H(+) + NADH(2-) + retinal ⇌ all-trans-retinol + NAD(+) | intracellular | 1.1.1.1, 1.1.1.105 | SARLGA251_05410 | -
MNXR4593_i: retinol: NADP+ oxidoreductase | H(+) + retinal + NADPH ⇌ all-trans-retinol + NADP(+) | intracellular | 1.1.1.-, 1.1.1.105, 1.1.1.300 | SARLGA251_05410 | -